# beta-Lactam resistance - Thermotoga petrophila RKU-1
KEGG pathway tpt01501
Organism: Thermotoga petrophila RKU-1 (Prokaryotes > Bacteria > Thermotogota > Thermotoga)
Projected from a reference pathway through KEGG orthologs, so not all of it need apply to this organism.
Class: Human Diseases > Drug resistance: antimicrobial

[Interactions and regulation (reference wiring, genes placed by orthology)]
  beta-Lactam antibiotics inhibits Tpet_0041 [mrcA], Tpet_0327 [mrdA] and Tpet_0057 [ftsI].

[Genes]
  Tpet_0119: glycoside hydrolase, family 3 domain protein [K01207; EC 3.2.1.52]
  Tpet_0041: glycosyl transferase, family 51 [K05366; EC 2.4.99.28, 3.4.16.4]
  Tpet_0327: peptidoglycan glycosyltransferase [K05515; EC 3.4.16.4]
  Tpet_0057: Peptidoglycan glycosyltransferase [K03587; EC 3.4.16.4]
